One subsystem of bin13.mdl (vicru93/Community-scale-metabolic-modelling-in-AD), a genome-scale metabolic model of an organism or community that the file does not name: 14 reactions and 10 genes.
The model file names no subsystems; reactions are grouped by the subsystem or pathway that their identifiers have in BiGG, VMH, KEGG or MetaCyc, so a group may be only a fragment of its pathway.

reaction | equation | compartment | EC | gene rule | PMID
1-Deoxy-D-xylulose-5-phosphate isomeroreductase | NADP + 2-C-methyl-D-erythritol4-phosphate ⇌ NADPH + H+ + 1-deoxy-D-xylulose5-phosphate | cytosol | 1.1.1.267 | bin13_SPAdes_re-assembly_contigs.fa_assembly.RAST.CDS.392_mRNA and bin13_SPAdes_re-assembly_contigs.fa_assembly.RAST.CDS.392 | -
(R)-Mevalonate:NADP+ oxidoreductase (CoA acylating) | HMG-CoA + 2 NADPH + 2 H+ → Mevalonic acid + 2 NADP + CoA | cytosol | 1.1.1.34 | - | -
ATP:(R)-mevalonate 5-phosphotransferase | ATP + Mevalonic acid → 5-phosphomevalonate + ADP + H+ | cytosol | 2.7.1.36 | - | -
ATP:(R)-5-phosphomevalonate phosphotransferase | ATP + H+ + 5-phosphomevalonate → ADP + 5-diphosphomevalonate | cytosol | 2.7.4.2 | - | -
ATP:(R)-5-diphosphomevalonate carboxy-lyase (adding ATP; isopentenyl-diphosphate-forming) | 5-diphosphomevalonate + ATP → ADP + Phosphate + CO2 + Isopentenyldiphosphate | cytosol | 4.1.1.33 | - | -
Dimethylallyl-diphosphate:isopentenyl-diphosphate | Isopentenyldiphosphate + DMAPP → PPi + H+ + Geranyldiphosphate | cytosol | 2.5.1.1 | bin13_SPAdes_re-assembly_contigs.fa_assembly.RAST.CDS.635 and bin13_SPAdes_re-assembly_contigs.fa_assembly.RAST.CDS.633 | -
Geranyl-diphosphate:isopentenyl-diphosphate geranyltrans-transferase | Isopentenyldiphosphate + Geranyldiphosphate → PPi + H+ + Farnesyldiphosphate | cytosol | 2.5.1.10 | bin13_SPAdes_re-assembly_contigs.fa_assembly.RAST.CDS.633 and bin13_SPAdes_re-assembly_contigs.fa_assembly.RAST.CDS.52 and bin13_SPAdes_re-assembly_contigs.fa_assembly.RAST.CDS.52_mRNA and bin13_SPAdes_re-assembly_contigs.fa_assembly.RAST.CDS.635 | -
(2E,6E)-farnesyl-diphosphate:isopentenyl-diphosphate farnesyltranstransferase (adding 4 isopentenyl units) | 4 Isopentenyldiphosphate + Farnesyldiphosphate → 4 PPi + 4 H+ + all-trans-Heptaprenyl diphosphate | cytosol | 2.5.1.30 | bin13_SPAdes_re-assembly_contigs.fa_assembly.RAST.CDS.2066_mRNA and bin13_SPAdes_re-assembly_contigs.fa_assembly.RAST.CDS.2066 | -
(2E,6E)-farnesyl-diphosphate:isopentenyl-diphosphate farnesyltranstransferase (adding 5 isopentenyl units) | 5 Isopentenyldiphosphate + Farnesyldiphosphate → 5 PPi + 5 H+ + Farnesylfarnesylgeraniol | cytosol | 2.5.1.90 | bin13_SPAdes_re-assembly_contigs.fa_assembly.RAST.CDS.635 and bin13_SPAdes_re-assembly_contigs.fa_assembly.RAST.CDS.633 | -
PPTT | Isopentenyldiphosphate + pendp → PPi + H+ + all-trans-Hexaprenyl diphosphate | cytosol | 2.5.1.-, 2.5.1.33 | (bin13_SPAdes_re-assembly_contigs.fa_assembly.RAST.CDS.635 and bin13_SPAdes_re-assembly_contigs.fa_assembly.RAST.CDS.633) or (bin13_SPAdes_re-assembly_contigs.fa_assembly.RAST.CDS.2066_mRNA and bin13_SPAdes_re-assembly_contigs.fa_assembly.RAST.CDS.2066) | -
1-hydroxy-2-methyl-2-(E)-butenyl 4-diphosphate reductase (dmpp) | NADH + H+ + 1-Hydroxy-2-methyl-2-butenyl 4-diphosphate → H2O + NAD + DMAPP | cytosol | 1.17.1.2 | - | -
CTP: 2-C-Methyl-D-erythritol 4-phosphate cytidylyltransferase | CTP + 2-C-methyl-D-erythritol4-phosphate → PPi + 4--cytidine5-diphospho-2-C-methyl-D-erythritol | cytosol | 2.7.7.60 | - | -
ATP:4-(Cytidine 5'-diphospho)-2-C-methyl-D-erythritol 2-phosphotransferase | ATP + 4--cytidine5-diphospho-2-C-methyl-D-erythritol → ADP + H+ + 2-phospho-4--cytidine5-diphospho-2-C-methyl-D-erythritol | cytosol | 2.7.1.148 | bin13_SPAdes_re-assembly_contigs.fa_assembly.RAST.CDS.978_mRNA and bin13_SPAdes_re-assembly_contigs.fa_assembly.RAST.CDS.978 | -
2-Phospho-4-(cytidine 5'-diphospho)-2-C-methyl-D-erythritol CMP-lyase (cyclizing) | 2-phospho-4--cytidine5-diphospho-2-C-methyl-D-erythritol → CMP + 2-C-methyl-D-erythritol2-4-cyclodiphosphate | cytosol | 4.6.1.12 | - | -

Subsystem: Terpenoid backbone biosynthesis